Model Exported from COBRA Toolbox (emilpaulitz/PCM), a genome-scale metabolic model of an organism or community that the file does not name: subsystems with one or two reactions (part 3 of 3)

MetaCyc:heptaprenyl diphosphate biosynthesis
1. (2E,6E)-farnesyl-diphosphate:isopentenyl-diphosphate farnesyltranstransferase (adding 4 isopentenyl units), EC 2.5.1.30
   3 H+, proton + 4 [PR0101] Isopentenyl_diphosphate + [PR010301] trans_trans-Farnesyl_diphosphate → 4 Diphosphate, Pyrophosphate + all-trans-Heptaprenyl diphosphate  (chloroplast)
   Genes: lcl_NC_062967.1_prot_XP_047972760.1_3712 or lcl_NC_062970.1_prot_XP_047951164.1_3122
   Note: Evidence and GPR from Uniprot or BRENDA

Phosphonate and phosphinate metabolism
1. 2-phosphinomethylmalate hydro-lyase [3-phosphinomethylmalate-forming];, EC 4.2.1.166
   2-Phosphinomethylmalate → 3-Phosphinomethylmalate  (chloroplast)
   Genes: lcl_NC_062965.1_prot_XP_047957557.1_2987 or lcl_NC_062969.1_prot_XP_047939042.1_238 or lcl_NC_062970.1_prot_XP_047947557.1_6801
   Note: Evidence and GPR from Uniprot or BRENDA
2. 5-phospho-alpha-D-ribose 1,2-cyclic phosphate 2-phosphohydrolase (alpha-D-ribose 1,5-bisphosphate-forming), EC 3.1.4.55
   H2O, water + alpha-D-Ribose 1,2-cyclic phosphate 5-phosphate → D-Ribose 1,5-bisphosphate  (chloroplast)
   Genes: Potri.003G040200 or Potri.011G081600 or Potri.003G036800
   Note: Evidence and GPR from Uniprot or BRENDA

MetaCyc:plastoquinol-9 biosynthesis I
1. 4-hydroxyphenylpyruvate:oxygen oxidoreductase (hydroxylating,decarboxylating); 1.13.11.27
   O2, oxygen + 3-(4-Hydroxyphenyl)pyruvate → CO2, carbon dioxide + Homogentisate  (chloroplast)
   Genes: AT1G06570

Sesquiterpenoid and triterpenoid biosynthesis
1. (2E,6E)-farnesol:NAD+ 1-oxidoreductase, EC 1.1.1.354
   NAD+ + (2E,6E)-Farnesol → NADH + H+, proton + 2-trans,6-trans-Farnesal  (chloroplast)
   Genes: GRMZM5G836994_T01.CDS
   Note: Evidence and GPR from Uniprot or BRENDA

Flavonoid biosynthesis
1. UDP-alpha-D-glucose:phloretin 2'-O-D-glucosyltransferase, EC 2.4.1.357
   UDP-Glucose + Phloretin → Uridine diphosphate + H+, proton + Phlorizin  (chloroplast)
   Genes: GRMZM2G114354_T05.CDS or GRMZM2G114354_T01.CDS or GRMZM2G114354_T03.CDS or GRMZM2G114354_T02.CDS or GRMZM2G114354_T04.CDS
   Note: Evidence and GPR from Uniprot or BRENDA

MetaCyc:octaprenyl diphosphate biosynthesis
1. (2E,6E)-farnesyl-diphosphate:isopentenyl-diphosphate farnesyltranstransferase (adding 5 isopentenyl units), EC 2.5.1.90
   3 H+, proton + 5 [PR0101] Isopentenyl_diphosphate + [PR010301] trans_trans-Farnesyl_diphosphate → 5 Diphosphate, Pyrophosphate + all-trans-Octaprenyl diphosphate  (chloroplast)
   Genes: GRMZM2G112728_T05.CDS or GRMZM2G163809_T05.CDS or GRMZM2G112728_T03.CDS or GRMZM2G115077_T01.CDS or GRMZM2G112728_T01.CDS or GRMZM2G163809_T03.CDS or GRMZM2G163809_T06.CDS or GRMZM2G112728_T06.CDS or GRMZM2G112728_T04.CDS or GRMZM2G163809_T04.CDS or GRMZM2G112728_T02.CDS or GRMZM2G163809_T01.CDS or GRMZM2G163809_T02.CDS
   Note: Evidence and GPR from Uniprot or BRENDA

Styrene degradation
1. 4-fumarylacetoacetate fumarylhydrolase, EC 3.7.1.2
   2 H+, proton + Fumarate + Acetoacetate → H2O, water + 4-Fumarylacetoacetate  (chloroplast)
   Genes: GRMZM2G177937_T02.CDS or GRMZM2G177937_T01.CDS or GRMZM2G177937_T03.CDS or GRMZM2G088305_T01.CDS or GRMZM2G029566_T02.CDS or GRMZM2G093359_T02.CDS or GRMZM2G029566_T01.CDS or GRMZM2G093359_T01.CDS or GRMZM2G029566_T03.CDS
   Note: Evidence and GPR from Uniprot or BRENDA
2. AMID5, EC 3.5.1.4
   H2O, water + H+, proton + Acrylamide → Ammonia + Acrylic acid  (chloroplast)
   Genes: GRMZM2G022192_T01.CDS or GRMZM5G819320_T01.CDS or GRMZM2G022192_T03.CDS or GRMZM5G819320_T02.CDS or GRMZM2G022192_T02.CDS or GRMZM2G443495_T02.CDS or GRMZM2G053466_T07.CDS or GRMZM2G169087_T01.CDS or GRMZM2G117614_T01.CDS or GRMZM2G053466_T08.CDS or GRMZM2G117614_T04.CDS or GRMZM2G111309_T01.CDS or GRMZM2G053466_T04.CDS or GRMZM2G443495_T04.CDS or GRMZM2G443495_T05.CDS or GRMZM2G159542_T02.CDS or GRMZM2G117614_T03.CDS or GRMZM2G443495_T01.CDS or GRMZM2G053466_T03.CDS or GRMZM2G159542_T01.CDS or GRMZM2G053466_T01.CDS or GRMZM2G053466_T02.CDS or GRMZM2G103825_T01.CDS or GRMZM2G023023_T01.CDS or GRMZM2G053466_T06.CDS or GRMZM2G443495_T03.CDS or GRMZM2G117614_T02.CDS or GRMZM2G053466_T05.CDS
   Note: Evidence and GPR from Uniprot or BRENDA

MetaCyc:L-arginine degradation X (arginine monooxygenase pathway)
1. 4-guanidinobutanamide amidohydrolase, EC 3.5.1.4
   H2O, water + H+, proton + 4-Guanidinobutanamide → Ammonia + 4-Guanidinobutanoate  (chloroplast)
   Genes: GRMZM2G022192_T01.CDS or GRMZM5G819320_T01.CDS or GRMZM2G022192_T03.CDS or GRMZM5G819320_T02.CDS or GRMZM2G022192_T02.CDS or GRMZM2G443495_T02.CDS or GRMZM2G053466_T07.CDS or GRMZM2G169087_T01.CDS or GRMZM2G117614_T01.CDS or GRMZM2G053466_T08.CDS or GRMZM2G117614_T04.CDS or GRMZM2G111309_T01.CDS or GRMZM2G053466_T04.CDS or GRMZM2G443495_T04.CDS or GRMZM2G443495_T05.CDS or GRMZM2G159542_T02.CDS or GRMZM2G117614_T03.CDS or GRMZM2G443495_T01.CDS or GRMZM2G053466_T03.CDS or GRMZM2G159542_T01.CDS or GRMZM2G053466_T01.CDS or GRMZM2G053466_T02.CDS or GRMZM2G103825_T01.CDS or GRMZM2G023023_T01.CDS or GRMZM2G053466_T06.CDS or GRMZM2G443495_T03.CDS or GRMZM2G117614_T02.CDS or GRMZM2G053466_T05.CDS
   Note: Evidence and GPR from Uniprot or BRENDA

MetaCyc:indole-3-acetate biosynthesis II
1. indole-3-acetamide amidohydrolase, EC 3.5.1.4
   H2O, water + H+, proton + (Indol-3-yl)acetamide → Ammonia + Indole-3-acetate  (chloroplast)
   Genes: GRMZM2G022192_T01.CDS or GRMZM5G819320_T01.CDS or GRMZM2G022192_T03.CDS or GRMZM5G819320_T02.CDS or GRMZM2G022192_T02.CDS or GRMZM2G443495_T02.CDS or GRMZM2G053466_T07.CDS or GRMZM2G169087_T01.CDS or GRMZM2G117614_T01.CDS or GRMZM2G053466_T08.CDS or GRMZM2G117614_T04.CDS or GRMZM2G111309_T01.CDS or GRMZM2G053466_T04.CDS or GRMZM2G443495_T04.CDS or GRMZM2G443495_T05.CDS or GRMZM2G159542_T02.CDS or GRMZM2G117614_T03.CDS or GRMZM2G443495_T01.CDS or GRMZM2G053466_T03.CDS or GRMZM2G159542_T01.CDS or GRMZM2G053466_T01.CDS or GRMZM2G053466_T02.CDS or GRMZM2G103825_T01.CDS or GRMZM2G023023_T01.CDS or GRMZM2G053466_T06.CDS or GRMZM2G443495_T03.CDS or GRMZM2G117614_T02.CDS or GRMZM2G053466_T05.CDS
   Note: Evidence and GPR from Uniprot or BRENDA

MetaCyc:pyrimidine deoxyribonucleotides dephosphorylation
1. dUTP nucleotidohydrolase, EC 3.6.1.23
   H2O, water + H+, proton + dUTP → Diphosphate, Pyrophosphate + dUMP  (chloroplast)
   Genes: unknown gene
   Note: Evidence and GPR from Uniprot or BRENDA

MetaCyc:1D-myo-inositol hexakisphosphate biosynthesis III (Spirodela polyrrhiza)
1. ATP:1D-myo-inositol 3-phosphotransferase;, EC 2.7.1.64
   Adenosine 5-triphosphate + H+, proton + myo-Inositol → Adenosine 5-diphosphate + 1D-myo-Inositol 3-phosphate  (chloroplast)
   Genes: unknown gene
   Note: Evidence and GPR from Uniprot or BRENDA

MetaCyc:UDP-beta-L-arabinose biosynthesis I (from UDP-alpha-D-xylose)
1. UDP-L-arabinose 4-epimerase, EC 5.1.3.5
   UDP-L-arabinose ⇌ UDP-D-xylose  (chloroplast)
   Genes: Potri.016G020000 or Potri.011G156100 or Potri.001G459700 or Potri.006G022000
   Note: Evidence and GPR from Uniprot or BRENDA

MetaCyc:tetrahydrofolate biosynthesis I
1. (7,8-dihydropterin-6-yl)methyl diphosphate:4-aminobenzoate 2-amino-4-hydroxy-7,8-dihydropteridine-6-methenyltransferase, EC 2.5.1.15
   4-Aminobenzoate; p-ABA + 6-Hydroxymethyl-7,8-dihydropterin diphosphate → Diphosphate, Pyrophosphate + 3 H+, proton + Dihydropteroate  (chloroplast)
   Note: Evidence and GPR from Uniprot or BRENDA

MetaCyc:mannitol biosynthesis
1. D-mannitol-1-phosphate:NADP+ 6-oxidoreductase, EC 1.1.1.224
   NADPH + 3 H+, proton + D-Mannose 6-phosphate → NADP+ + D-Mannitol 1-phosphate  (chloroplast)
   Genes: Potri.014G144700 or Potri.009G125100
   Note: Evidence and GPR from Uniprot or BRENDA
2. D-mannose-6-phosphate aldose-ketose-isomerase, EC 5.3.1.8
   2 H+, proton + D-Mannose 6-phosphate → D-Fructose 6-phosphate  (chloroplast)
   Genes: Potri.004G099100 or Potri.017G115500
   Note: Evidence and GPR from Uniprot or BRENDA

MetaCyc:UDP-alpha-D-galacturonate biosynthesis I (from UDP-D-glucuronate)
1. UDP-glucuronate 4-epimerase, EC 5.1.3.6
   UDP-glucuronate ⇌ UDP-D-galacturonate  (chloroplast)
   Genes: Potri.006G178500 or Potri.002G116800 or Potri.002G146500 or Potri.001G320000 or Potri.014G068400 or Potri.003G114600 or Potri.018G100400 or Potri.012G128200 or Potri.017G059100
   Note: Evidence and GPR from Uniprot or BRENDA

MetaCyc:phosphatidylethanolamine biosynthesis II
1. ATP:ethanolamine O-phosphotransferase, EC 2.7.1.82
   Adenosine 5-triphosphate + H+, proton + Ethanolamine → Adenosine 5-diphosphate + Ethanolamine phosphate  (chloroplast)
   Genes: Potri.002G063700 or Potri.005G197500 or Potri.003G193000 or Potri.001G032000 or Potri.006G120700
   Note: Evidence and GPR from Uniprot or BRENDA

MetaCyc:pyrimidine ribonucleosides salvage II
1. cytidine aminohydrolase, EC 3.5.4.5
   H2O, water + H+, proton + Cytidine → Ammonia + Uridine  (chloroplast)
   Genes: Potri.006G150600 or Potri.018G066400
   Note: Evidence and GPR from Uniprot or BRENDA

MetaCyc:coenzyme A biosynthesis II (eukaryotic)
1. N-[(R)-4'-phosphopantothenoyl]-L-cysteine carboxy-lyase, EC 4.1.1.36
   (R)-4'-Phosphopantothenoyl-L-cysteine → CO2, carbon dioxide + Pantetheine 4'-phosphate  (chloroplast)
   Genes: Potri.015G089600 or Potri.015G089400
   Note: Evidence and GPR from Uniprot or BRENDA
2. ATP:pantetheine-4'-phosphate adenylyltransferase, EC 2.7.7.3
   Adenosine 5-triphosphate + H+, proton + Pantetheine 4'-phosphate → Diphosphate, Pyrophosphate + Dephospho-CoA  (chloroplast)
   Note: Evidence and GPR from Uniprot or BRENDA

MetaCyc:UDP-alpha-D-xylose biosynthesis
1. UDP-D-glucuronate carboxy-lyase (UDP-D-xylose-forming), EC 4.1.1.35
   UDP-glucuronate → CO2, carbon dioxide + UDP-D-xylose  (chloroplast)
   Genes: Potri.004G189900 or Potri.009G150600 or Potri.014G129200 or Potri.002G204400 or Potri.016G080500 or Potri.008G053100 or Potri.006G214000 or Potri.001G237200 or Potri.010G207200
   Note: Evidence and GPR from Uniprot or BRENDA

MetaCyc:urea degradation II
1. urea amidohydrolase, EC 3.5.1.5
   H2O, water + 2 H+, proton + Urea → CO2, carbon dioxide + 2 Ammonia  (chloroplast)
   Genes: Potri.008G177900
   Note: Evidence and GPR from Uniprot or BRENDA

MetaCyc:pseudouridine degradation
1. ATP:pseudouridine 5'-phosphotransferase, EC 2.7.1.83
   Adenosine 5-triphosphate + H+, proton + Pseudouridine → Adenosine 5-diphosphate + Pseudouridine 5'-phosphate  (chloroplast)
   Genes: Potri.004G151600 or Potri.004G152100
   Note: Evidence and GPR from Uniprot or BRENDA
2. uracil hydro-lyase (adding D-ribose 5-phosphate;pseudouridine-5'-phosphate-forming), EC 4.2.1.70
   2 H+, proton + Uracil + D-Ribose 5-phosphate ⇌ H2O, water + Pseudouridine 5'-phosphate  (chloroplast)
   Genes: Potri.013G154200 or Potri.009G048600 or Potri.002G014366 or Potri.005G199300 or Potri.002G014432 or Potri.005G247000 or Potri.001G254001
   Note: Evidence and GPR from Uniprot or BRENDA

MetaCyc:GDP-L-fucose biosynthesis II (from L-fucose)
1. ATP:L-fucose 1-phosphotransferase, EC 2.7.1.52
   Adenosine 5-triphosphate + H+, proton + L-Fucose → Adenosine 5-diphosphate + L-Fucose 1-phosphate  (chloroplast)
   Genes: Potri.002G174800 or Potri.014G101400
   Note: Evidence and GPR from Uniprot or BRENDA

MetaCyc:allantoin degradation to glyoxylate II
1. ureidoglycine aminohydrolase;, EC 3.5.3.26
   H2O, water + H+, proton + (S)-Ureidoglycine → Ammonia + (S)-Ureidoglycolate  (chloroplast)
   Genes: Potri.001G150800 or Potri.003G083600
   Note: Evidence and GPR from Uniprot or BRENDA
2. (S)-ureidoglycolate amidohydrolase (decarboxylating), EC 3.5.1.116
   H2O, water + 2 H+, proton + (S)-Ureidoglycolate → CO2, carbon dioxide + 2 Ammonia + Glyoxylate  (chloroplast)
   Genes: Potri.010G076100
   Note: Evidence and GPR from Uniprot or BRENDA

Aminobenzoate degradation
1. phenol,NADPH:oxogen oxidoreductase (2-hydroxylating), EC 1.14.13.7
   NADPH + O2, oxygen + H+, proton + Phenol → H2O, water + NADP+ + Catechol  (chloroplast)
   Note: Evidence and GPR from Uniprot or BRENDA

MetaCyc:VTC2 cycle
1. GDP-beta-L-galactose:hexose 1-phosphate guanylyltransferase, EC 2.7.7.69
   D-Mannose 1-phosphate + GDP-L-galactose → beta-L-Galactose 1-phosphate + GDP-mannose  (chloroplast)
   Genes: Potri.001G355600 or Potri.011G087200 or Potri.017G126100
   Note: Evidence and GPR from Uniprot or BRENDA

MetaCyc:biotin biosynthesis from 8-amino-7-oxononanoate I
1. S-adenosyl-L-methionine:8-amino-7-oxononanoate aminotransferase, EC 2.6.1.62
   S-Adenosylmethionine + 8-Amino-7-oxononanoate ⇌ S-Adenosyl-4-methylthio-2-oxobutanoate + 7,8-Diaminononanoate  (chloroplast)
   Genes: Potri.006G170400 or Potri.018G095601
   Note: Evidence and GPR from Uniprot or BRENDA
2. 7,8-diaminononanoate:carbon-dioxide cyclo-ligase, EC 6.3.3.3
   Adenosine 5-triphosphate + CO2, carbon dioxide + 7,8-Diaminononanoate → Adenosine 5-diphosphate + Orthophosphate + 2 H+, proton + Dethiobiotin  (chloroplast)
   Genes: Potri.006G170400 or Potri.018G095601
   Note: Evidence and GPR from Uniprot or BRENDA

MetaCyc:UDP-alpha-D-galacturonate biosynthesis II (from D-galacturonate)
1. ATP:D-galacturonate 1-phosphotransferase, EC 2.7.1.44
   Adenosine 5-triphosphate + H+, proton + D-Galacturonate → Adenosine 5-diphosphate + 1-Phospho-alpha-D-galacturonate  (chloroplast)
   Genes: Potri.018G132300 or Potri.006G070500
   Note: Evidence and GPR from Uniprot or BRENDA

Polyketide sugar unit biosynthesis
1. dTDP-4-dehydro-6-deoxy-alpha-D-glucose 3,5-epimerase;, EC 5.1.3.13
   dTDP-4-oxo-6-deoxy-D-glucose → dTDP-4-dehydro-beta-L-rhamnose  (chloroplast)
   Genes: Potri.001G112000 or Potri.003G120000 or Potri.018G008800
   Note: Evidence and GPR from Uniprot or BRENDA
2. dTDP-beta-L-rhamnose:NADP+ 4-oxidoreductase;, EC 1.1.1.133
   NADPH + H+, proton + dTDP-4-dehydro-beta-L-rhamnose → NADP+ + dTDP-L-rhamnose  (chloroplast)
   Genes: Potri.001G112000 or Potri.003G120000 or Potri.018G008800
   Note: Evidence and GPR from Uniprot or BRENDA

MetaCyc:6-hydroxymethyl-dihydropterin diphosphate biosynthesis I
1. 7,8-dihydroneopterin 3'-triphosphate diphosphohydrolase, EC 3.6.1.67
   H2O, water + 7,8-Dihydroneopterin 3'-triphosphate → Diphosphate, Pyrophosphate + 3 H+, proton + Dihydroneopterin phosphate  (chloroplast)
   Genes: Potri.008G114300 or Potri.008G114400 or Potri.010G131700
   Note: Evidence and GPR from Uniprot or BRENDA
2. 7,8-dihydroneopterin glycolaldehyde-lyase [6-(hydroxymethyl)-7,8-dihydropterin-forming], EC 4.1.2.25
   7,8-Dihydroneopterin → 6-(Hydroxymethyl)-7,8-dihydropterin + Glycolaldehyde  (chloroplast)
   Genes: Potri.016G067200
   Note: Evidence and GPR from Uniprot or BRENDA

Steroid hormone biosynthesis
1. estradiol-17beta:NADP+ 17-oxidoreductase, EC 1.1.1.51, 1.1.1.62
   NADP+ + Estradiol-17beta ⇌ NADPH + H+, proton + Estrone  (chloroplast)
   Genes: Potri.005G136200 or Potri.019G114100 or Potri.014G185500 or Potri.T049500 or Potri.007G040900 or Potri.019G073200 or Potri.T163600 or Potri.016G048800 or Potri.012G101900 or Potri.013G100200 or Potri.016G048900 or Potri.015G099900 or Potri.015G100101 or Potri.015G100000 or Potri.T163700 or Potri.012G102000
   Note: Evidence and GPR from Uniprot or BRENDA

Phenylpropanoid biosynthesis
1. sinapoylcholine sinapohydrolase, EC 3.1.1.49
   H2O, water + Sinapine → Choline + Sinapate  (chloroplast)
   Genes: Potri.004G054300 or Potri.011G064100 or Potri.T102501 or Potri.005G053100 or Potri.004G054400 or Potri.T143700 or Potri.T143600 or Potri.015G089700
   Note: Evidence and GPR from Uniprot or BRENDA
2. coniferin beta-D-glucosidase, EC 3.2.1.126
   H2O, water + Coniferin → Glucose + Coniferyl alcohol  (chloroplast)
   Note: Evidence and GPR from Uniprot or BRENDA

Anthocyanin biosynthesis
1. UDP-glucose:anthocyanidin 3-O-D-glucosyltransferase, EC 2.4.1.115
   UDP-Glucose + Cyanidin → Uridine diphosphate + H+, proton + Cyanidin 3-O-glucoside  (chloroplast)
   Genes: Potri.006G007300 or Potri.016G017400 or Potri.016G017166 or Potri.007G030300 or Potri.007G030200 or Potri.019G090400 or Potri.013G143900 or Potri.018G096000 or Potri.006G007501 or Potri.014G041800 or Potri.007G029800 or Potri.006G179700 or Potri.006G007100 or Potri.013G118700 or Potri.006G007200 or Potri.007G030500 or Potri.006G007700 or Potri.006G171000 or Potri.007G030400 or Potri.014G026300 or Potri.009G133300 or Potri.009G078400
   Note: Evidence and GPR from Uniprot or BRENDA

MetaCyc:anthocyanidin modification (Arabidopsis)
1. UDP-glucose:anthocyanidin 3-O-D-glucosyltransferase, EC 2.4.1.115
   UDP-Glucose + Cyanidin → Uridine diphosphate + H+, proton + Cyanidin 3-O-glucoside  (chloroplast)
   Genes: Potri.006G007300 or Potri.016G017400 or Potri.016G017166 or Potri.007G030300 or Potri.007G030200 or Potri.019G090400 or Potri.013G143900 or Potri.018G096000 or Potri.006G007501 or Potri.014G041800 or Potri.007G029800 or Potri.006G179700 or Potri.006G007100 or Potri.013G118700 or Potri.006G007200 or Potri.007G030500 or Potri.006G007700 or Potri.006G171000 or Potri.007G030400 or Potri.014G026300 or Potri.009G133300 or Potri.009G078400
   Note: Evidence and GPR from Uniprot or BRENDA

MetaCyc:allantoin degradation to ureidoglycolate I (urea producing)
1. (S)-allantoin amidohydrolase, EC 3.5.2.5
   H2O, water + (S)-Allantoin → Allantoate  (chloroplast)
   Genes: Potri.004G041800 or Potri.011G051100
   Note: Evidence and GPR from Uniprot or BRENDA
2. allantoate amidinohydrolase, EC 3.5.3.4
   H2O, water + Allantoate → Urea + (S)-Ureidoglycolate  (chloroplast)
   Note: Evidence and GPR from Uniprot or BRENDA

MetaCyc:GDP-L-fucose biosynthesis I (from GDP-D-mannose)
1. GDP-alpha-D-mannose 4,6-hydro-lyase (GDP-4-dehydro-alpha-D-rhamnose-forming);, EC 4.2.1.47
   GDP-mannose → H2O, water + GDP-4-dehydro-6-deoxy-D-mannose  (chloroplast)
   Genes: Potri.005G116200 or Potri.007G013900
   Note: Evidence and GPR from Uniprot or BRENDA

Chlorocyclohexane and chlorobenzene degradation
1. 2,4-dichlorophenol,NADPH:oxygen oxidoreductase(6-hydroxylating), EC 1.14.13.20
   NADPH + O2, oxygen + H+, proton + 2,4-Dichlorophenol → H2O, water + NADP+ + 3,5-Dichlorocatechol  (chloroplast)
   Genes: Potri.008G178400
   Note: Evidence and GPR from Uniprot or BRENDA
2. 4-carboxymethylenebut-2-en-4-olide lactonohydrolase, EC 3.1.1.45
   H2O, water + trans-4-Carboxymethylenebut-2-en-4-olide → 2-Maleylacetate  (chloroplast)
   Genes: Potri.008G201400
   Note: Evidence and GPR from Uniprot or BRENDA

Degradation of aromatic compounds
1. 2,4-dichlorophenol,NADPH:oxygen oxidoreductase(6-hydroxylating), EC 1.14.13.20
   NADPH + O2, oxygen + H+, proton + 2,4-Dichlorophenol → H2O, water + NADP+ + 3,5-Dichlorocatechol  (chloroplast)
   Genes: Potri.008G178400
   Note: Evidence and GPR from Uniprot or BRENDA

MetaCyc:L-asparagine degradation I
1. L-asparagine amidohydrolase, EC 3.5.1.1, 3.5.1.38, 3.5.5.4
   H2O, water + L-Asparagine → Ammonia + Aspartate  (chloroplast)
   Genes: Potri.004G199600 or Potri.006G207700 or Potri.009G161001 or Potri.016G074200 or Potri.002G122900 or Potri.014G080600 or Potri.012G063400 or Potri.014G022900
   Note: Evidence and GPR from Uniprot or BRENDA

MetaCyc:guanine and guanosine salvage III
1. ATP:guanosine 5'-phosphotransferase, EC 2.7.1.73
   Adenosine 5-triphosphate + H+, proton + Guanosine → Adenosine 5-diphosphate + GMP  (chloroplast)
   Note: Evidence and GPR from Uniprot or BRENDA

MetaCyc:4-aminobutanoate degradation I
1. succinate-semialdehyde:NAD+ oxidoreductase, EC 1.2.1.16, 1.2.1.24
   H2O, water + NAD+ + Succinate semialdehyde → NADH + H+, proton + Succinate  (chloroplast)
   Genes: Potri.016G102000 or Potri.010G174000 or Potri.008G081900
   Note: Evidence and GPR from Uniprot or BRENDA
2. 4-aminobutanoate:2-oxoglutarate aminotransferase, EC 2.6.1.19
   alpha-Ketoglutarate, 2-Oxoglutarate + H+, proton + 4-Aminobutanoate ⇌ Glutamate + Succinate semialdehyde  (chloroplast)
   Genes: Potri.016G018500 or Potri.006G020900
   Note: Evidence and GPR from Uniprot or BRENDA

MetaCyc:4-aminobutanoate degradation IV
1. succinate-semialdehyde:NAD+ oxidoreductase, EC 1.2.1.16, 1.2.1.24
   H2O, water + NAD+ + Succinate semialdehyde → NADH + H+, proton + Succinate  (chloroplast)
   Genes: Potri.016G102000 or Potri.010G174000 or Potri.008G081900
   Note: Evidence and GPR from Uniprot or BRENDA

MetaCyc:pyruvate fermentation to (S)-lactate
1. (S)-lactate:NAD+ oxidoreductase, EC 1.1.1.27
   NAD+ + (S)-Lactate ⇌ NADH + Pyruvate + 2 H+, proton  (chloroplast)
   Genes: Potri.003G111200 or Potri.001G122400
   Note: Evidence and GPR from Uniprot or BRENDA

MetaCyc:pyrimidine deoxyribonucleosides salvage
1. deoxycytidine aminohydrolase, EC 3.5.4.5
   H2O, water + H+, proton + Deoxycytidine → Ammonia + Deoxyuridine  (chloroplast)
   Genes: Potri.006G150600 or Potri.018G066400
   Note: Evidence and GPR from Uniprot or BRENDA

MetaCyc:S-methyl-5'-thioadenosine degradation I
1. methylthioadenosine methylthioribohydrolase, EC 3.2.2.16, 3.2.2.9
   H2O, water + 5'-Methylthioadenosine → Adenine + 5-Methylthio-D-ribose  (chloroplast)
   Genes: Potri.004G167200 or Potri.019G050200
   Note: Evidence and GPR from Uniprot or BRENDA
2. ATP:S5-methyl-5-thio-D-ribose 1-phosphotransferase, EC 2.7.1.100
   Adenosine 5-triphosphate + H+, proton + 5-Methylthio-D-ribose → Adenosine 5-diphosphate + S-Methyl-5-thio-D-ribose 1-phosphate  (chloroplast)
   Genes: Potri.009G094800 or Potri.001G299700
   Note: Evidence and GPR from Uniprot or BRENDA

MetaCyc:heme a biosynthesis
1. (2E,6E)-farnesyl-diphosphate:protoheme IX farnesyltranstransferase, EC 2.5.1.141
   H2O, water + 2 H+, proton + [PR010301] trans_trans-Farnesyl_diphosphate + Heme → Diphosphate, Pyrophosphate + Heme O  (chloroplast)
   Genes: Potri.002G216100
   Note: Evidence and GPR from Uniprot or BRENDA

Lipopolysaccharide biosynthesis
1. UDP-3-O-[(3R)-3-hydroxymyristoyl]-N-acetylglucosamine amidohydrolase, EC 3.5.1.108
   H2O, water + UDP-3-O-(3-hydroxytetradecanoyl)-N-acetylglucosamine → Acetate + H+, proton + UDP-3-O-(3-hydroxytetradecanoyl)-D-glucosamine  (chloroplast)
   Genes: Potri.010G106400 or Potri.T177300
   Note: Evidence and GPR from Uniprot or BRENDA

MetaCyc:fructose 2,6-bisphosphate biosynthesis
1. ATP:D-fructose-6-phosphate 2-phosphotransferase, EC 2.7.1.105
   Adenosine 5-triphosphate + H+, proton + D-Fructose 6-phosphate → Adenosine 5-diphosphate + beta-D-Fructose 2,6-bisphosphate  (chloroplast)
   Genes: Potri.014G145900 or Potri.005G037900 or Potri.001G279100 or Potri.009G073800
   Note: Evidence and GPR from Uniprot or BRENDA

MetaCyc:cyanide degradation
1. L-cysteine hydrogen-sulfide-lyase (adding HCN), EC 4.4.1.9
   Cysteine + Hydrogen cyanide ⇌ H+, proton + Hydrosulfide + 3-Cyano-L-alanine  (chloroplast)
   Genes: Potri.002G160800 or Potri.014G086300
   Note: Evidence and GPR from Uniprot or BRENDA

MetaCyc:cyanide detoxification I
1. L-cysteine hydrogen-sulfide-lyase (adding HCN), EC 4.4.1.9
   Cysteine + Hydrogen cyanide ⇌ H+, proton + Hydrosulfide + 3-Cyano-L-alanine  (chloroplast)
   Genes: Potri.002G160800 or Potri.014G086300
   Note: Evidence and GPR from Uniprot or BRENDA
2. L-asparagine hydro-lyase (3-cyanoalanine-forming), EC 3.5.5.4, 4.2.1.65
   H2O, water + 3-Cyano-L-alanine → L-Asparagine  (chloroplast)
   Genes: Potri.004G199600 or Potri.006G207700 or Potri.009G161001 or Potri.016G074200
   Note: Evidence and GPR from Uniprot or BRENDA

MetaCyc:cinnamate esters biosynthesis
1. UDPglucose:trans-cinnamate beta-D-glucosyltransferase, EC 2.4.1.177
   UDP-Glucose + trans-Cinnamate → Uridine diphosphate + H+, proton + trans-Cinnamoyl beta-D-glucoside  (chloroplast)
   Genes: Potri.001G303400 or Potri.009G099100 or Potri.001G303801 or Potri.001G303500 or Potri.007G049600 or Potri.009G095500 or Potri.005G008100 or Potri.001G303700 or Potri.001G303000 or Potri.009G098966 or Potri.005G036100 or Potri.009G098400 or Potri.001G303600 or Potri.014G024900 or Potri.001G303200 or Potri.001G302300 or Potri.001G302400 or Potri.009G099032 or Potri.001G303300
   Note: Evidence and GPR from Uniprot or BRENDA

MetaCyc:D-mannose degradation I
1. D-mannose-6-phosphate aldose-ketose-isomerase, EC 5.3.1.8
   2 H+, proton + D-Mannose 6-phosphate → D-Fructose 6-phosphate  (chloroplast)
   Genes: Potri.004G099100 or Potri.017G115500
   Note: Evidence and GPR from Uniprot or BRENDA

MetaCyc:mannitol degradation II
1. D-mannose-6-phosphate aldose-ketose-isomerase, EC 5.3.1.8
   2 H+, proton + D-Mannose 6-phosphate → D-Fructose 6-phosphate  (chloroplast)
   Genes: Potri.004G099100 or Potri.017G115500
   Note: Evidence and GPR from Uniprot or BRENDA

MetaCyc:coniferin metabolism
1. coniferin beta-D-glucosidase, EC 3.2.1.126
   H2O, water + Coniferin → Glucose + Coniferyl alcohol  (chloroplast)
   Note: Evidence and GPR from Uniprot or BRENDA

MetaCyc:glycerol degradation I
1. ATP:glycerol 3-phosphotransferase, EC 2.7.1.30
   Adenosine 5-triphosphate + Glycerol ⇌ Adenosine 5-diphosphate + H+, proton + sn-Glycerol 3-phosphate  (chloroplast)
   Genes: Potri.009G122300 or Potri.003G030900
   Note: Evidence and GPR from Uniprot or BRENDA

MetaCyc:UDP-beta-L-rhamnose biosynthesis
1. UDP-glucose 4,6-hydro-lyase (UDP-4-dehydro-6-deoxy-D-glucose-forming), EC 4.2.1.76
   UDP-Glucose + 2 H+, proton → H2O, water + UDP-4-dehydro-6-deoxy-D-glucose  (chloroplast)
   Genes: Potri.001G383500 or Potri.011G103700 or Potri.006G272700
   Note: Evidence and GPR from Uniprot or BRENDA

MetaCyc:L-serine biosynthesis II
1. L-serine:pyruvate aminotransferase, EC 2.6.1.51
   Pyruvate + Serine + H+, proton ⇌ L-Alanine + Hydroxypyruvate  (chloroplast)
   Genes: Potri.001G253300 or Potri.009G047700
   Note: Evidence and GPR from Uniprot or BRENDA

MetaCyc:UDP-alpha-D-glucuronate biosynthesis (from myo-inositol)
1. ATP:D-glucuronate 1-phosphotransferase, EC 2.7.1.43
   Adenosine 5-triphosphate + H+, proton + D-Glucuronate → Adenosine 5-diphosphate + D-Glucuronate 1-phosphate  (chloroplast)
   Genes: Potri.001G343400
   Note: Evidence and GPR from Uniprot or BRENDA

Pentose and glucuronate interconversions
1. ATP:D-glucuronate 1-phosphotransferase, EC 2.7.1.43
   Adenosine 5-triphosphate + H+, proton + D-Glucuronate → Adenosine 5-diphosphate + D-Glucuronate 1-phosphate  (chloroplast)
   Genes: Potri.001G343400
   Note: Evidence and GPR from Uniprot or BRENDA
2. UDP-glucose:NAD+ 6-oxidoreductase, EC 1.1.1.22
   H2O, water + 2 NAD+ + UDP-Glucose → 2 NADH + UDP-glucuronate  (chloroplast)
   Genes: Potri.008G094300 or Potri.010G159800 or Potri.017G092000 or Potri.004G118600
   Note: Evidence and GPR from Uniprot or BRENDA

MetaCyc:trehalose biosynthesis I
1. UDP-glucose:D-glucose-6-phosphate 1-alpha-D-glucosyltransferase, EC 2.4.1.15
   UDP-Glucose + D-Glucose 6-phosphate → Uridine diphosphate + H+, proton + alpha,alpha'-Trehalose 6-phosphate  (chloroplast)
   Genes: Potri.001G139500 or Potri.006G175500 or Potri.015G074000 or Potri.010G104500 or Potri.018G097700 or Potri.008G136500 or Potri.012G078500 or Potri.011G070900 or Potri.003G094500 or Potri.004G061500 or Potri.001G383600 or Potri.011G103900 or Potri.004G064600
   Note: Evidence and GPR from Uniprot or BRENDA

MetaCyc:glycine biosynthesis
1. L-threonine acetaldehyde-lyase (glycine-forming), EC 4.1.2.48, 4.1.2.5
   L-Threonine ⇌ Glycine + Acetaldehyde  (chloroplast)
   Genes: Potri.013G046400 or Potri.019G018500
   Note: Evidence and GPR from Uniprot or BRENDA

MetaCyc:UDP-alpha-D-glucuronate biosynthesis (from UDP-glucose)
1. UDP-glucose:NAD+ 6-oxidoreductase, EC 1.1.1.22
   H2O, water + 2 NAD+ + UDP-Glucose → 2 NADH + UDP-glucuronate  (chloroplast)
   Genes: Potri.008G094300 or Potri.010G159800 or Potri.017G092000 or Potri.004G118600
   Note: Evidence and GPR from Uniprot or BRENDA

MetaCyc:L-methionine degradation I (to L-homocysteine)
1. S-adenosyl-L-homocysteine hydrolase, EC 3.13.2.1
   H2O, water + Adenosylhomocysteine → Homocysteine + Adenosine  (chloroplast)
   Genes: Potri.001G320500 or Potri.017G059400
   Note: Evidence and GPR from Uniprot or BRENDA

MetaCyc:sphingolipid biosynthesis (plants)
1. ATP:sphinganine 1-phosphotransferase, EC 2.7.1.91
   Adenosine 5-triphosphate + H+, proton + Sphinganine → Adenosine 5-diphosphate + Sphinganine 1-phosphate  (chloroplast)
   Genes: Potri.010G255600 or Potri.011G043500 or Potri.008G002100
   Note: Evidence and GPR from Uniprot or BRENDA

Sphingolipid metabolism
1. ATP:sphinganine 1-phosphotransferase, EC 2.7.1.91
   Adenosine 5-triphosphate + H+, proton + Sphinganine → Adenosine 5-diphosphate + Sphinganine 1-phosphate  (chloroplast)
   Genes: Potri.010G255600 or Potri.011G043500 or Potri.008G002100
   Note: Evidence and GPR from Uniprot or BRENDA
2. sphinganine-1-phosphate pamlmitaldehyde-lyase, EC 4.1.2.27
   Sphinganine 1-phosphate → Hexadecanal + Ethanolamine phosphate  (chloroplast)
   Genes: Potri.003G168801 or Potri.001G059000
   Note: Evidence and GPR from Uniprot or BRENDA